A KEGG organism pathway
Organism: Neisseria meningitidis M01-240355 (serogroup B) (Prokaryotes > Bacteria > Betaproteobacteria > Neisseria)
The steps and any description are KEGG's general ones. This genome's genes are matched to them by orthology.

Reaction sequence 1:
1) Acetyl-[acyl-carrier protein] + Malonyl-[acyl-carrier protein] => Acetoacetyl-[acp]. Acetyl-[acyl-carrier protein] + Malonyl-[acyl-carrier protein] <=> Acetoacetyl-[acp] + CO2 + Acyl-carrier protein (R04355, EC 2.3.1.179). Catalysed by 3-oxoacyl-[acyl-carrier-protein] synthase II: fabF (NMBM01240355_0227), NMBM01240355_1626.
2) Acetoacetyl-[acp] => (3R)-3-Hydroxybutanoyl-[acyl-carrier protein]. (3R)-3-Hydroxybutanoyl-[acyl-carrier protein] + NADP+ <=> Acetoacetyl-[acp] + NADPH + H+ (R04533, EC 1.1.1.100). Catalysed by 3-oxoacyl-[acyl-carrier protein] reductase: fabG (NMBM01240355_1849).
3) (3R)-3-Hydroxybutanoyl-[acyl-carrier protein] => But-2-enoyl-[acyl-carrier protein]. (3R)-3-Hydroxybutanoyl-[acyl-carrier protein] <=> But-2-enoyl-[acyl-carrier protein] + H2O (R04428, EC 4.2.1.59). Catalysed by 3-hydroxyacyl-[acyl-carrier-protein] dehydratase: fabZ (NMBM01240355_0182).
4) But-2-enoyl-[acyl-carrier protein] => Butyryl-[acp]. Butyryl-[acp] + NAD+ <=> But-2-enoyl-[acyl-carrier protein] + NADH + H+ (R04429, EC 1.3.1.9). Catalysed by enoyl-[acyl-carrier protein] reductase I: NMBM01240355_0346. Alternatively: Butyryl-[acp] + NADP+ <=> But-2-enoyl-[acyl-carrier protein] + NADPH + H+ (R04430, EC 1.3.1.10). Catalysed by enoyl-[acyl-carrier protein] reductase I: NMBM01240355_0346.
5) Butyryl-[acp] + Malonyl-[acyl-carrier protein] => 3-Oxohexanoyl-[acp]. Butyryl-[acp] + Malonyl-[acyl-carrier protein] <=> 3-Oxohexanoyl-[acp] + CO2 + Acyl-carrier protein (R04952, EC 2.3.1.179). Catalysed by 3-oxoacyl-[acyl-carrier-protein] synthase II: fabF, NMBM01240355_1626.
6) 3-Oxohexanoyl-[acp] => (3R)-3-Hydroxyhexanoyl-[acyl-carrier protein]. (3R)-3-Hydroxyhexanoyl-[acyl-carrier protein] + NADP+ <=> 3-Oxohexanoyl-[acp] + NADPH + H+ (R04953, EC 1.1.1.100). Catalysed by 3-oxoacyl-[acyl-carrier protein] reductase: fabG.
7) (3R)-3-Hydroxyhexanoyl-[acyl-carrier protein] => trans-Hex-2-enoyl-[acp]. (3R)-3-Hydroxyhexanoyl-[acyl-carrier protein] <=> trans-Hex-2-enoyl-[acp] + H2O (R04954, EC 4.2.1.59). Catalysed by 3-hydroxyacyl-[acyl-carrier-protein] dehydratase: fabZ.
8) trans-Hex-2-enoyl-[acp] => Hexanoyl-[acp]. Hexanoyl-[acp] + NAD+ <=> trans-Hex-2-enoyl-[acp] + NADH + H+ (R04955, EC 1.3.1.9). Catalysed by enoyl-[acyl-carrier protein] reductase I: NMBM01240355_0346. Alternatively: Hexanoyl-[acp] + NADP+ <=> trans-Hex-2-enoyl-[acp] + NADPH + H+ (R04956, EC 1.3.1.10). Catalysed by enoyl-[acyl-carrier protein] reductase I: NMBM01240355_0346.
9) Hexanoyl-[acp] + Malonyl-[acyl-carrier protein] => 3-Oxooctanoyl-[acp]. Hexanoyl-[acp] + Malonyl-[acyl-carrier protein] <=> 3-Oxooctanoyl-[acp] + CO2 + Acyl-carrier protein (R04957, EC 2.3.1.179). Catalysed by 3-oxoacyl-[acyl-carrier-protein] synthase II: fabF, NMBM01240355_1626.
10) 3-Oxooctanoyl-[acp] => (3R)-3-Hydroxyoctanoyl-[acyl-carrier protein]. (3R)-3-Hydroxyoctanoyl-[acyl-carrier protein] + NADP+ <=> 3-Oxooctanoyl-[acp] + NADPH + H+ (R04536, EC 1.1.1.100). Catalysed by 3-oxoacyl-[acyl-carrier protein] reductase: fabG.
11) (3R)-3-Hydroxyoctanoyl-[acyl-carrier protein] => trans-Oct-2-enoyl-[acp]. (3R)-3-Hydroxyoctanoyl-[acyl-carrier protein] <=> trans-Oct-2-enoyl-[acp] + H2O (R04537, EC 4.2.1.59). Catalysed by 3-hydroxyacyl-[acyl-carrier-protein] dehydratase: fabZ.
12) trans-Oct-2-enoyl-[acp] => Octanoyl-[acp]. Octanoyl-[acp] + NAD+ <=> trans-Oct-2-enoyl-[acp] + NADH + H+ (R04958, EC 1.3.1.9). Catalysed by enoyl-[acyl-carrier protein] reductase I: NMBM01240355_0346. Alternatively: Octanoyl-[acp] + NADP+ <=> trans-Oct-2-enoyl-[acp] + NADPH + H+ (R04959, EC 1.3.1.10). Catalysed by enoyl-[acyl-carrier protein] reductase I: NMBM01240355_0346.
13) Octanoyl-[acp] + Malonyl-[acyl-carrier protein] => 3-Oxodecanoyl-[acp]. Octanoyl-[acp] + Malonyl-[acyl-carrier protein] <=> 3-Oxodecanoyl-[acp] + CO2 + Acyl-carrier protein (R04960, EC 2.3.1.179). Catalysed by 3-oxoacyl-[acyl-carrier-protein] synthase II: fabF, NMBM01240355_1626.
14) 3-Oxodecanoyl-[acp] => (3R)-3-Hydroxydecanoyl-[acyl-carrier protein]. (3R)-3-Hydroxydecanoyl-[acyl-carrier protein] + NADP+ <=> 3-Oxodecanoyl-[acp] + NADPH (R04534, EC 1.1.1.100). Catalysed by 3-oxoacyl-[acyl-carrier protein] reductase: fabG.
15) (3R)-3-Hydroxydecanoyl-[acyl-carrier protein] => trans-Dec-2-enoyl-[acp]. (3R)-3-Hydroxydecanoyl-[acyl-carrier protein] <=> trans-Dec-2-enoyl-[acp] + H2O (R04535, EC 4.2.1.59). Catalysed by 3-hydroxyacyl-[acyl-carrier-protein] dehydratase: fabZ.
16) trans-Dec-2-enoyl-[acp] => Decanoyl-[acp]. Decanoyl-[acp] + NAD+ <=> trans-Dec-2-enoyl-[acp] + NADH + H+ (R04961, EC 1.3.1.9). Catalysed by enoyl-[acyl-carrier protein] reductase I: NMBM01240355_0346. Alternatively: Decanoyl-[acp] + NADP+ <=> trans-Dec-2-enoyl-[acp] + NADPH + H+ (R04962, EC 1.3.1.10). Catalysed by enoyl-[acyl-carrier protein] reductase I: NMBM01240355_0346.
17) Decanoyl-[acp] + Malonyl-[acyl-carrier protein] => 3-Oxododecanoyl-[acp]. Decanoyl-[acp] + Malonyl-[acyl-carrier protein] <=> 3-Oxododecanoyl-[acp] + CO2 + Acyl-carrier protein (R04963, EC 2.3.1.179). Catalysed by 3-oxoacyl-[acyl-carrier-protein] synthase II: fabF, NMBM01240355_1626.
18) 3-Oxododecanoyl-[acp] => (3R)-3-Hydroxydodecanoyl-[acyl-carrier protein]. (3R)-3-Hydroxydodecanoyl-[acyl-carrier protein] + NADP+ <=> 3-Oxododecanoyl-[acp] + NADPH + H+ (R04964, EC 1.1.1.100). Catalysed by 3-oxoacyl-[acyl-carrier protein] reductase: fabG.
19) (3R)-3-Hydroxydodecanoyl-[acyl-carrier protein] => trans-Dodec-2-enoyl-[acp]. (3R)-3-Hydroxydodecanoyl-[acyl-carrier protein] <=> trans-Dodec-2-enoyl-[acp] + H2O (R04965, EC 4.2.1.59). Catalysed by 3-hydroxyacyl-[acyl-carrier-protein] dehydratase: fabZ.
20) trans-Dodec-2-enoyl-[acp] => Dodecanoyl-[acyl-carrier protein]. Dodecanoyl-[acyl-carrier protein] + NAD+ <=> trans-Dodec-2-enoyl-[acp] + NADH + H+ (R04724, EC 1.3.1.9). Catalysed by enoyl-[acyl-carrier protein] reductase I: NMBM01240355_0346. Alternatively: Dodecanoyl-[acyl-carrier protein] + NADP+ <=> trans-Dodec-2-enoyl-[acp] + NADPH + H+ (R04725, EC 1.3.1.10). Catalysed by enoyl-[acyl-carrier protein] reductase I: NMBM01240355_0346.
21) Dodecanoyl-[acyl-carrier protein] + Malonyl-[acyl-carrier protein] => 3-Oxotetradecanoyl-[acp]. Dodecanoyl-[acyl-carrier protein] + Malonyl-[acyl-carrier protein] <=> 3-Oxotetradecanoyl-[acp] + CO2 + Acyl-carrier protein (R04726, EC 2.3.1.179). Catalysed by 3-oxoacyl-[acyl-carrier-protein] synthase II: fabF, NMBM01240355_1626.
22) 3-Oxotetradecanoyl-[acp] => (3R)-3-Hydroxytetradecanoyl-[acyl-carrier protein]. (3R)-3-Hydroxytetradecanoyl-[acyl-carrier protein] + NADP+ <=> 3-Oxotetradecanoyl-[acp] + NADPH + H+ (R04566, EC 1.1.1.100). Catalysed by 3-oxoacyl-[acyl-carrier protein] reductase: fabG.
23) (3R)-3-Hydroxytetradecanoyl-[acyl-carrier protein] => trans-Tetradec-2-enoyl-[acp]. (3R)-3-Hydroxytetradecanoyl-[acyl-carrier protein] <=> trans-Tetradec-2-enoyl-[acp] + H2O (R04568, EC 4.2.1.59). Catalysed by 3-hydroxyacyl-[acyl-carrier-protein] dehydratase: fabZ.
24) trans-Tetradec-2-enoyl-[acp] => Tetradecanoyl-[acp]. Tetradecanoyl-[acp] + NAD+ <=> trans-Tetradec-2-enoyl-[acp] + NADH + H+ (R04966, EC 1.3.1.9). Catalysed by enoyl-[acyl-carrier protein] reductase I: NMBM01240355_0346. Alternatively: Tetradecanoyl-[acp] + NADP+ <=> trans-Tetradec-2-enoyl-[acp] + NADPH + H+ (R04967, EC 1.3.1.10). Catalysed by enoyl-[acyl-carrier protein] reductase I: NMBM01240355_0346.
25) Tetradecanoyl-[acp] + Malonyl-[acyl-carrier protein] => 3-Oxohexadecanoyl-[acp]. Tetradecanoyl-[acp] + Malonyl-[acyl-carrier protein] <=> 3-Oxohexadecanoyl-[acp] + CO2 + Acyl-carrier protein (R04968, EC 2.3.1.179). Catalysed by 3-oxoacyl-[acyl-carrier-protein] synthase II: fabF, NMBM01240355_1626.
26) 3-Oxohexadecanoyl-[acp] => (3R)-3-Hydroxypalmitoyl-[acyl-carrier protein]. (3R)-3-Hydroxypalmitoyl-[acyl-carrier protein] + NADP+ <=> 3-Oxohexadecanoyl-[acp] + NADPH + H+ (R04543, EC 1.1.1.100). Catalysed by 3-oxoacyl-[acyl-carrier protein] reductase: fabG.
27) (3R)-3-Hydroxypalmitoyl-[acyl-carrier protein] => trans-Hexadec-2-enoyl-[acp]. (3R)-3-Hydroxypalmitoyl-[acyl-carrier protein] <=> trans-Hexadec-2-enoyl-[acp] + H2O (R04544, EC 4.2.1.59). Catalysed by 3-hydroxyacyl-[acyl-carrier-protein] dehydratase: fabZ.
28) trans-Hexadec-2-enoyl-[acp] => Hexadecanoyl-[acp]. Hexadecanoyl-[acp] + NAD+ <=> trans-Hexadec-2-enoyl-[acp] + NADH + H+ (R04969, EC 1.3.1.9). Catalysed by enoyl-[acyl-carrier protein] reductase I: NMBM01240355_0346. Alternatively: Hexadecanoyl-[acp] + NADP+ <=> trans-Hexadec-2-enoyl-[acp] + NADPH + H+ (R04970, EC 1.3.1.10). Catalysed by enoyl-[acyl-carrier protein] reductase I: NMBM01240355_0346.

Reaction sequence 2 (genes listed for only part of it):
1) Acetyl-CoA => Malonyl-CoA. ATP + Acetyl-CoA + HCO3- <=> ADP + Orthophosphate + Malonyl-CoA (R00742, EC 6.4.1.2). Catalysed by acetyl-CoA carboxylase, biotin carboxylase subunit: accC (NMBM01240355_1792); acetyl-CoA carboxylase carboxyl transferase subunit alpha: accA (NMBM01240355_1105); acetyl-CoA carboxylase carboxyl transferase subunit beta: accD (NMBM01240355_0677); acetyl-CoA carboxylase biotin carboxyl carrier protein: accB (NMBM01240355_1791).
2) Malonyl-CoA => Malonyl-[acyl-carrier protein]. Malonyl-CoA + Acyl-carrier protein <=> CoA + Malonyl-[acyl-carrier protein] (R01626, EC 2.3.1.39). Catalysed by [acyl-carrier-protein] S-malonyltransferase: fabD (NMBM01240355_1846).
3) From the substrate of step 1: Acetyl-CoA => Acetyl-[acyl-carrier protein]. Reaction R01624. No gene is listed for this step.
4) Acetyl-[acyl-carrier protein] + Malonyl-[acyl-carrier protein] => Acetoacetyl-[acp]. Reaction R04355 (fabF, NMBM01240355_1626), as in step 1 of reaction sequence 1.
* Alternative to steps 3-4: Acetyl-CoA + Malonyl-[acyl-carrier protein] => Acetoacetyl-[acp]. Acetyl-CoA + Malonyl-[acyl-carrier protein] <=> Acetoacetyl-[acp] + CoA + CO2 (R10707, EC 2.3.1.180). Catalysed by 3-oxoacyl-[acyl-carrier-protein] synthase III: fabH (NMBM01240355_1844).

Further reactions:
* Hexadecanoic acid => Palmitoyl-CoA. ATP + Hexadecanoic acid + CoA <=> AMP + Palmitoyl-CoA + Diphosphate (R01280, EC 6.2.1.3). Catalysed by long-chain-fatty-acid---CoA ligase: NMBM01240355_1217, NMBM01240355_1467.
* Hexadecanoyl-[acp] => 3-Oxostearoyl-[acp]. Hexadecanoyl-[acp] + Malonyl-[acyl-carrier protein] <=> 3-Oxostearoyl-[acp] + Acyl-carrier protein + CO2 (R07762, EC 2.3.1.179). Catalysed by 3-oxoacyl-[acyl-carrier-protein] synthase II: fabF, NMBM01240355_1626.
* 3-Oxostearoyl-[acp] => (3R)-3-Hydroxyoctadecanoyl-[acyl-carrier protein]. 3-Oxostearoyl-[acp] + NADPH + H+ <=> (3R)-3-Hydroxyoctadecanoyl-[acyl-carrier protein] + NADP+ (R07763, EC 1.1.1.100). Catalysed by 3-oxoacyl-[acyl-carrier protein] reductase: fabG.
* (3R)-3-Hydroxyoctadecanoyl-[acyl-carrier protein] => (2E)-Octadecenoyl-[acp]. (3R)-3-Hydroxyoctadecanoyl-[acyl-carrier protein] <=> (2E)-Octadecenoyl-[acp] + H2O (R07764, EC 2.3.1.-, 4.2.1.-). Catalysed by 3-hydroxyacyl-[acyl-carrier-protein] dehydratase: fabZ.
* (2E)-Octadecenoyl-[acp] => Octadecanoyl-[acyl-carrier protein]. (2E)-Octadecenoyl-[acp] + NADH + H+ <=> Octadecanoyl-[acyl-carrier protein] + NAD+ (R07765, EC 1.3.1.9). Catalysed by enoyl-[acyl-carrier protein] reductase I: NMBM01240355_0346.

The pathway described above: Fatty acid metabolism - Neisseria meningitidis M01-240355 (serogroup B)
KEGG pathway nms01212
Class: Pathway map

Modules complete in this genome:
* beta-Oxidation, acyl-CoA synthesis (M00086)
* Fatty acid biosynthesis, initiation (M00082)
* Fatty acid biosynthesis, elongation (M00083)
